One subsystem of Evidenced-Zma-Model_SEED_model (cropsinsilico/tissue-specific-FBA-models), a genome-scale metabolic model of Zea mays: 5 reactions and 13 genes.
The model file names no subsystems; reactions are grouped by the subsystem or pathway that their identifiers have in BiGG, VMH, KEGG or MetaCyc, so a group may be only a fragment of its pathway.

1. 3-hydroxypropanoate:NAD+ oxidoreductase, EC 1.1.1.59
   Hydracrylic acid + NAD ⇌ NADH + H+ + 3-Oxopropanoate  (cytosol_0)
   Genes: GRMZM2G434500_T01.CDS or GRMZM2G086210_T01.CDS or GRMZM2G434500_T02.CDS or GRMZM2G166906_T01.CDS or GRMZM2G166906_T02.CDS

2. L-Alanine:3-oxopropanoate aminotransferase, EC 2.6.1.18
   3-Oxopropanoate + L-Alanine ⇌ Pyruvate + beta-Alanine  (cytosol_0)
   Genes: GRMZM2G127350_T01.CDS or GRMZM2G107739_T02.CDS or GRMZM2G107739_T01.CDS or GRMZM2G030571_T02.CDS or GRMZM2G030571_T01.CDS or GRMZM2G030571_T03.CDS or GRMZM2G107739_T03.CDS

3. (R)-Pantoate:beta-alanine ligase (AMP-forming), EC 6.3.2.1
   ATP + Pantoate + beta-Alanine → PPi + AMP + PAN + 2 H+  (cytosol_0)
   Genes: GRMZM5G876146_T01.CDS

4. L-alanine 3-oxopropanoate aminotransferase m0, EC 2.6.1.18
   3-Oxopropanoate + L-Alanine ⇌ Pyruvate + beta-Alanine  (mitochondria_0)
   Genes: GRMZM2G127350_T01.CDS or GRMZM2G107739_T02.CDS or GRMZM2G107739_T01.CDS or GRMZM2G030571_T02.CDS or GRMZM2G030571_T01.CDS or GRMZM2G030571_T03.CDS or GRMZM2G107739_T03.CDS

5. 3-Aminopropanoate:2-oxoglutarate aminotransferase, EC 2.6.1.19
   3-Oxopropanoate + L-Glutamate → 2-Oxoglutarate + beta-Alanine  (mitochondria_0)
   Genes: unknown gene

Subsystem: beta-Alanine metabolism